model_Lplantarum_diamond_fast_sampler (BioSystemsUM/merlinv4_paper): One carbon pool by folate
Organism: Lactiplantibacillus plantarum WCFS1
11 reactions and 7 genes.

- dUMP + 5,10-Methylenetetrahydrofolate <=> Dihydrofolate + dTMP in the inside. dUMP + 5,10-Methylenetetrahydrofolate <=> Dihydrofolate + dTMP (EC 2.1.1.45), encoded by lp_1870.
- NADP+ + Dihydrofolate <=> Folate + H+ + NADPH in the inside. Dihydrofolate + NADP+ <=> Folate + NADPH + H+ (EC 1.5.1.3), encoded by lp_2826 or lp_1869.
- NAD+ + Dihydrofolate <=> Folate + H+ + NADH in the inside. Dihydrofolate + NAD+ <=> Folate + NADH + H+ (EC 1.5.1.3), encoded by lp_2826 or lp_1869.
- 2 NAD+ + Tetrahydrofolate <=> Folate + 2 H+ + 2 NADH in the inside. Tetrahydrofolate + 2 NAD+ <=> Folate + 2 NADH + 2 H+ (EC 1.5.1.3), encoded by lp_1869 or lp_2826.
- 2 NADP+ + Tetrahydrofolate <=> Folate + 2 H+ + 2 NADPH in the inside. Tetrahydrofolate + 2 NADP+ <=> Folate + 2 NADPH + 2 H+ (EC 1.5.1.3), encoded by lp_2826 or lp_1869.
- NAD+ + Tetrahydrofolate <=> H+ + Dihydrofolate + NADH in the inside. Tetrahydrofolate + NAD+ <=> Dihydrofolate + NADH + H+ (EC 1.5.1.3), encoded by lp_1869 or lp_1870.
- NADP+ + Tetrahydrofolate <=> H+ + Dihydrofolate + NADPH in the inside. Tetrahydrofolate + NADP+ <=> Dihydrofolate + NADPH + H+ (EC 1.5.1.3), encoded by lp_1869 or lp_1870.
- H2O + 5'-Phosphoribosylglycinamide + 5,10-Methenyltetrahydrofolate <=> 5'-Phosphoribosyl-N-formylglycinamide + Tetrahydrofolate in the inside. 5'-Phosphoribosylglycinamide + 5,10-Methenyltetrahydrofolate + H2O <=> 5'-Phosphoribosyl-N-formylglycinamide + Tetrahydrofolate (EC 2.1.2.2), encoded by lp_2721.
- 5'-Phosphoribosylglycinamide + 10-Formyltetrahydrofolate <=> 5'-Phosphoribosyl-N-formylglycinamide + Tetrahydrofolate in the inside. 10-Formyltetrahydrofolate + 5'-Phosphoribosylglycinamide <=> Tetrahydrofolate + 5'-Phosphoribosyl-N-formylglycinamide (EC 2.1.2.2), encoded by lp_2721 or lp_2720.
- ATP + Formate + Tetrahydrofolate <=> ADP + Orthophosphate + 10-Formyltetrahydrofolate in the inside. Tetrahydrofolate + Formate + ATP <=> ADP + Orthophosphate + 10-Formyltetrahydrofolate (EC 6.3.4.3), encoded by lp_1779.
- Glycine + H2O + 5,10-Methylenetetrahydrofolate <=> L-Serine + Tetrahydrofolate in the inside. 5,10-Methylenetetrahydrofolate + Glycine + H2O <=> Tetrahydrofolate + L-Serine (EC 2.1.2.1), encoded by lp_2375.

Genes: lp_1870, lp_2721, lp_2720, lp_2826, lp_1869, lp_1779, lp_2375